Transport, ABC system in an organism or community that the file does not name
Subsystem of SRR9206348.asm1 (Gibbons-Lab/2021_microbiome_course_data), a genome-scale metabolic model of an organism or community that the file does not name. It holds 5 reactions and 5 genes.
The model file names no subsystems; reactions are grouped by the subsystem or pathway that their identifiers have in BiGG, VMH, KEGG or MetaCyc, so a group may be only a fragment of its pathway.

1. L Alaninylglutamate  LalaLglu  transport via ABC system  periplasm
   L-alanine-L-glutamate [periplasm] + ATP [cytosol] + H2O [cytosol] → L-alanine-L-glutamate [cytosol] + ADP [cytosol] + H+ [cytosol] + Phosphate [cytosol]
   Genes: k141_41_121

2. Carnosine transport via ABC system  periplasm
   ATP [cytosol] + L-Carnosine [periplasm] + H2O [cytosol] → ADP [cytosol] + L-Carnosine [cytosol] + H+ [cytosol] + Phosphate [cytosol]
   Genes: k141_41_121

3. Phenylacetaldehyde transport via ABC system  periplasm
   ATP [cytosol] + H2O [cytosol] + Phenylacetaldehyde [periplasm] → ADP [cytosol] + H+ [cytosol] + Phenylacetaldehyde [cytosol] + Phosphate [cytosol]
   Genes: k141_24_11

4. Urea transport via ABC system (periplasm)
   ATP [cytosol] + H2O [cytosol] + Urea [periplasm] → ADP [cytosol] + H+ [cytosol] + Phosphate [cytosol] + Urea [cytosol]
   Genes: (k141_49_88 and k141_53_227) or (k141_53_227 and k141_69_70)

5. Pentanesulfonate transport via ABC system  periplasm
   ATP [cytosol] + H2O [cytosol] + Pentanesulfonate [periplasm] → ADP [cytosol] + H+ [cytosol] + Pentanesulfonate [cytosol] + Phosphate [cytosol]
   Genes: k141_53_227